EMBL GEMs Arcanobacterium haemolyticum DSM 20595: Transport, extracellular
Organism: Arcanobacterium haemolyticum DSM 20595
40 reactions and 22 genes.
The model file names no subsystems; reactions are grouped by the subsystem or pathway that their identifiers have in BiGG, VMH, KEGG or MetaCyc, so a group may be only a fragment of its pathway.

- 4-Aminobutanoate [extracellular space] + H+ [extracellular space] <-> 4-Aminobutanoate [cytosol] + H+ [cytosol]. 4 aminobutyrate reversible transport in via proton symport, encoded by WP_013169442.1.
- Acetaldehyde [extracellular space] <-> Acetaldehyde [cytosol]. Acetaldehyde reversible transport, spontaneous (no gene).
- Phosphoenolpyruvate [cytosol] + N-Acetyl-D-mannosamine [extracellular space] -> N-Acetyl-D-mannosamine 6-phosphate [cytosol] + Pyruvate [cytosol]. N-acetyl-D-mannosamine transport via PTS, no gene assigned.
- L-Alanine [extracellular space] + H+ [extracellular space] <-> L-Alanine [cytosol] + H+ [cytosol]. L alanine reversible transport via proton symport, encoded by WP_013169826.1 or WP_013170815.1.
- Benzoate [extracellular space] <-> Benzoate [cytosol]. Benzoate transport (diffusion), spontaneous (no gene).
- Choline [extracellular space] + H+ [extracellular space] <-> Choline [cytosol] + H+ [cytosol]. Choline transport via proton symport, no gene assigned.
- CO2 [extracellular space] <-> CO2 [cytosol]. CO2 transporter via diffusion, spontaneous (no gene).
- Cytidine [extracellular space] + Sodium [extracellular space] -> Cytidine [cytosol] + Sodium [cytosol]. Cytidine transport in via sodium symport, no gene assigned.
- ATP [cytosol] + H2O [cytosol] + Meso-2,6-Diaminoheptanedioate [extracellular space] -> Meso-2,6-Diaminoheptanedioate [cytosol] + ADP [cytosol] + H+ [cytosol] + Phosphate [cytosol]. M-diaminopimelic acid ABC transport, no gene assigned.
- H+ [extracellular space] + D-Lactate [extracellular space] <-> H+ [cytosol] + D-Lactate [cytosol]. D lactate transport via proton symport, encoded by WP_013169285.1.
- Ethanolamine [extracellular space] <-> Ethanolamine [cytosol]. Ethanolamine transport via diffusion  extracellular, no gene assigned.
- Formate [extracellular space] <-> Formate [cytosol]. Formate transport via diffusion, no gene assigned.
- D-Glucose [extracellular space] + H+ [extracellular space] -> D-Glucose [cytosol] + H+ [cytosol]. D-glucose transport in via proton symport, encoded by WP_013170552.1.
- D-Glyceraldehyde [extracellular space] <-> D-Glyceraldehyde [cytosol]. Glyceraldehyde facilitated diffusion, encoded by WP_013169519.1.
- Glycolate [extracellular space] + H+ [extracellular space] <-> Glycolate [cytosol] + H+ [cytosol]. Glycolate transport via proton symport, reversible, encoded by WP_013169285.1.
- Glycerol [cytosol] <-> Glycerol [extracellular space]. Glycerol transport via channel, encoded by WP_013169519.1.
- Glycine [extracellular space] + H+ [extracellular space] <-> Glycine [cytosol] + H+ [cytosol]. Glycine reversible transport via proton symport, encoded by WP_013169826.1 or WP_013170815.1.
- Guanine [extracellular space] + H+ [extracellular space] -> Guanine [cytosol] + H+ [cytosol]. Guanine reversible transport via proton symport, encoded by WP_013170794.1.
- H2O [extracellular space] <-> H2O [cytosol]. H2O transport via diffusion, spontaneous (no gene).
- Hydrogen sulfide [extracellular space] <-> Hydrogen sulfide [cytosol]. H2St, spontaneous (no gene).
- H+ [extracellular space] + Hypoxanthine [extracellular space] -> H+ [cytosol] + Hypoxanthine [cytosol]. Hypoxanthine reversible transport via proton symport, encoded by WP_013170794.1.
- H+ [extracellular space] + Potassium [extracellular space] -> H+ [cytosol] + Potassium [cytosol]. Potassium reversible transport  via proton symport, encoded by WP_013169533.1 or (WP_013169533.1 and WP_013169534.1) or (WP_013169534.1 and WP_013170814.1).
- H+ [extracellular space] + Lactose [extracellular space] <-> H+ [cytosol] + Lactose [cytosol]. Lactose transport via proton symport, no gene assigned.
- H+ [extracellular space] + L-Lactate [extracellular space] <-> H+ [cytosol] + L-Lactate [cytosol]. L lactate reversible transport via proton symport, encoded by WP_013169285.1.
- 2 Phosphate [cytosol] + D-Mannose 6-phosphate [extracellular space] -> D-Mannose 6-phosphate [cytosol] + 2 Phosphate [extracellular space]. Mannose-6-phosphate transport via phosphate antiport, encoded by WP_013169785.1.
- H+ [extracellular space] + Melibiose [extracellular space] -> H+ [cytosol] + Melibiose [cytosol]. Melibiose transport in via symport, no gene assigned.
- Sodium [cytosol] + H+ [extracellular space] -> H+ [cytosol] + Sodium [extracellular space]. Sodium proton antiporter  HNA is 11, encoded by WP_013169409.1 or WP_013169411.1 or WP_013169676.1 or WP_013170244.1.
- 2 Sodium [cytosol] + 3 H+ [extracellular space] -> 3 H+ [cytosol] + 2 Sodium [extracellular space]. Sodium proton antiporter (H:NA is 1.5), encoded by WP_013169494.1.
- Ammonium [extracellular space] <-> Ammonium [cytosol]. Ammonia reversible transport, spontaneous (no gene).
- H2O [cytosol] + NMN [extracellular space] -> H+ [cytosol] + Nicotinamide [cytosol] + Alpha-D-Ribose 5-phosphate [cytosol]. NMN transport via NMN glycohydrolase (EC 3.2.2.14), no gene assigned.
- O2 [extracellular space] <-> O2 [cytosol]. O2 transport  diffusion, spontaneous (no gene).
- H+ [extracellular space] + Phosphate [extracellular space] <-> H+ [cytosol] + Phosphate [cytosol]. Phosphate reversible transport via symport, encoded by WP_013169478.1 or WP_013170938.1.
- H+ [extracellular space] + L-Proline [extracellular space] <-> H+ [cytosol] + L-Proline [cytosol]. L proline reversible transport via proton symport, encoded by WP_013169442.1 or WP_013169528.1 or WP_013170226.1.
- Sodium [extracellular space] + L-Proline [extracellular space] -> Sodium [cytosol] + L-Proline [cytosol]. Na+/Proline-L symporter, encoded by WP_013170226.1.
- Spermidine [cytosol] + H+ [extracellular space] -> H+ [cytosol] + Spermidine [extracellular space]. Spermidine transport out via proton antiport, encoded by WP_013169827.1.
- H+ [extracellular space] + Succinate [extracellular space] <-> H+ [cytosol] + Succinate [cytosol]. Succinate transport via proton symport, encoded by WP_013169717.1.
- Sodium [extracellular space] + Thymidine [extracellular space] -> Sodium [cytosol] + Thymidine [cytosol]. Thymidine transport in via sodium symport, no gene assigned.
- H+ [extracellular space] + Thiamin [extracellular space] -> H+ [cytosol] + Thiamin [cytosol]. Thiamine transport in via proton symport, no gene assigned.
- Sodium [extracellular space] + L-Threonine [extracellular space] -> Sodium [cytosol] + L-Threonine [cytosol]. L-threonine  via sodium symport, no gene assigned.
- Urea [extracellular space] <-> Urea [cytosol]. Urea transport via facilitate diffusion, encoded by WP_013169519.1.